gamma-resorcylate degradation I in an organism or community that the file does not name
Subsystem of C_difficile_630 (cumbof/muODE), a genome-scale metabolic model of an organism or community that the file does not name. It holds 3 reactions and 1 gene.

reaction | equation | compartment | EC | gene rule | PMID
rxn02141_c0: 3-oxoadipate:NAD+ oxidoreductase | H+ + NADH + Maleylacetate => NAD + 3-Oxoadipate | cytosol | 1.3.1.32 | NC_009089_1_594 | -
rxn02142_c0: 3-oxoadipate:NADP+ oxidoreductase | H+ + NADPH + Maleylacetate => NADP + 3-Oxoadipate | cytosol | 1.3.1.32 | NC_009089_1_594 | -
rxn16086_c0: maleylacetate reductase | H+ + NADH + 5-Methylmaleylacetate => NAD + 2-Methyl-3-oxoadipate | cytosol | 1.3.1.32 | NC_009089_1_594 | -